A KEGG organism pathway
Organism: Sphingomonas sp. MM-1 (Prokaryotes > Bacteria > Alphaproteobacteria > Sphingomonas)
Derived from the reference map by orthology, which does not show that the pathway is active here.

Reactions
O-1-Alk-1-enyl-2-acyl-sn-glycero-3-phosphoethanolamine => 1-(1-Alkenyl)-sn-glycero-3-phosphoethanolamine. O-1-Alk-1-enyl-2-acyl-sn-glycero-3-phosphoethanolamine + H2O <=> 1-(1-Alkenyl)-sn-glycero-3-phosphoethanolamine + Carboxylate (R07379, EC 3.1.1.4). Catalysed by phospholipase A1/A2: G432_17195, G432_21755.
1-Radyl-2-acyl-sn-glycero-3-phosphocholine => 1-Organyl-2-lyso-sn-glycero-3-phosphocholine. 1-Radyl-2-acyl-sn-glycero-3-phosphocholine + H2O <=> 1-Organyl-2-lyso-sn-glycero-3-phosphocholine + Carboxylate (R07387, EC 3.1.1.4). Catalysed by phospholipase A1/A2: G432_17195, G432_21755.

This pathway is Ether lipid metabolism - Sphingomonas sp. MM-1.
KEGG pathway sphm00565
Class: Metabolism > Lipid metabolism
